One subsystem of SRR9220127.asm1 (Gibbons-Lab/2021_microbiome_course_data), a genome-scale metabolic model of an organism or community that the file does not name: 6 reactions and 13 genes.
The model file names no subsystems; reactions are grouped by the subsystem or pathway that their identifiers have in BiGG, VMH, KEGG or MetaCyc, so a group may be only a fragment of its pathway.

reaction | equation | compartment | EC | gene rule | PMID
4HGLSD | L 4 Hydroxyglutamate semialdehyde + H2O + NAD+ <=> L erythro 4 Hydroxyglutamate + 2 H+ + NADH | cytosol | 1.2.1.88 | k141_383_6 | -
Dehydroglycine Hydratase | Dehydroglycine + H2O + H+ => Glyoxylate + Ammonium | cytosol | - | none (spontaneous) | -
Glyoxalate carboligase | 2 Glyoxylate + H+ => 2-Hydroxy-3-oxopropanoate + CO2 | cytosol | 4.1.1.47 | k141_648_110 or k141_871_11 | -
Glycolate dehydrogenase (NAD) | Glyoxylate + H+ + NADH => Glycolate + NAD+ | cytosol | 1.1.1.26, 1.1.1.29, 1.1.1.79 | k141_104_17 or k141_48_14 or k141_729_157 or k141_80_43 or (k141_729_5 and k141_729_6) or (k141_729_5 and k141_729_6 and k141_729_7) | -
Glycolate dehydrogenase (NADP) | Glyoxylate + H+ + NADPH => Glycolate + NADP+ | cytosol | 1.1.1.79 | k141_104_17 or k141_80_43 | -
Glycerate kinase | ATP + (R)-Glycerate => 3-Phospho-D-glycerate + ADP + H+ | cytosol | 2.7.1.31 | k141_521_10 or k141_729_156 or k141_871_17 | -

Subsystem: Glyoxylate Metabolism